A KEGG organism pathway
Organism: Prochlorococcus marinus MIT 9313 (Prokaryotes > Bacteria > Cyanobacteriota > Prochlorococcus)
Projected from a reference pathway through KEGG orthologs, so not all of it need apply to this organism.

[Genes]
PMT_1839: Glycoside hydrolase family 38 [K01191; EC 3.2.1.24]
PMT_0373: conserved hypothetical protein [K17108; EC 3.2.1.45]

The pathway described above: Other glycan degradation - Prochlorococcus marinus MIT 9313
KEGG pathway pmt00511
Class: Metabolism > Glycan biosynthesis and metabolism
